A KEGG organism pathway
Organism: Klebsiella pneumoniae 30684/NJST258_2 (Prokaryotes > Bacteria > Enterobacteria > Klebsiella)
Projected from a reference pathway through KEGG orthologs, so not all of it need apply to this organism.

## Reactions
  Trinitrotoluene => 4-Hydroxylamino-2,6-dinitrotoluene. Trinitrotoluene + 2 NADPH + 2 H+ <=> 4-Hydroxylamino-2,6-dinitrotoluene + 2 NADP+ + H2O (R08014, EC 1.-.-.-). Catalysed by nitroreductase / dihydropteridine reductase: KPNJ2_04055; N-ethylmaleimide reductase: KPNJ2_02436.
  Trinitrotoluene => 4-Hydroxylamino-2,6-dinitrotoluene. Trinitrotoluene + 2 NADH + 2 H+ <=> 4-Hydroxylamino-2,6-dinitrotoluene + 2 NAD+ + H2O (R08017, EC 1.-.-.-). Catalysed by nitroreductase / dihydropteridine reductase: KPNJ2_04055; N-ethylmaleimide reductase: KPNJ2_02436.
  Trinitrotoluene => 2-Hydroxylamino-4,6-dinitrotoluene. Trinitrotoluene + 2 NADH + 2 H+ <=> 2-Hydroxylamino-4,6-dinitrotoluene + 2 NAD+ + H2O (R08042, EC 1.-.-.-). Catalysed by nitroreductase / dihydropteridine reductase: KPNJ2_04055; N-ethylmaleimide reductase: KPNJ2_02436.

This pathway is Nitrotoluene degradation - Klebsiella pneumoniae 30684/NJST258_2.
KEGG pathway kps00633
Class: Metabolism > Xenobiotics biodegradation and metabolism
